Squalene and cholesterol synthesis in Salmonella enterica subsp enterica serovar Enteritidis str 33944
Subsystem of AGORA2 Salmonella enterica subsp enterica serovar Enteritidis str 33944, a genome-scale metabolic model of Salmonella enterica subsp enterica serovar Enteritidis str 33944, version 2.01. It holds 4 reactions and 7 genes.

reaction | equation | compartment | EC | gene rule | PMID
Diphosphomevalonate Decarboxylase, Cytosol | (R)-5-Diphosphomevalonate + ATP -> ADP + CO2 + Isopentenyl diphosphate + phosphate | cytosol | - | WP_000137619.1 | -
Isopentenyl-Diphosphate D-Isomerase | Isopentenyl diphosphate <-> Dimethylallyl diphosphate | cytosol | 5.3.3.2 | WP_000133994.1 or SEEE3944_RS35965 | -
(2E,6E)-farnesyl-diphosphate diphosphate-lyase(alpha-farnesene-forming) | Farnesyl diphosphate <-> alpha-Farnesene + Diphosphate | cytosol | - | WP_000918457.1 or SEEE3944_RS30095 | -
Mevalonate Kinase (ATP) Cytosol | ATP + (R)-mevalonate -> (R)-5-phosphonatomevalonate(3-) + ADP + H+ | cytosol | - | SEEE3944_RS38730 or WP_001219273.1 | -

Genes: WP_000137619.1, WP_000918457.1, SEEE3944_RS30095, WP_000133994.1, SEEE3944_RS35965, SEEE3944_RS38730, WP_001219273.1